One subsystem of iCHO_K1_published (KontoravdiLab/Bilevel-strain-design), a genome-scale metabolic model of an organism or community that the file does not name: 23 reactions and 26 genes.

- GTP + proton + D-Mannose 1-phosphate -> GDP-alpha-D-mannose(2-) + Diphosphate(3-) in the cytosol. GTP:alpha-D-mannose-1-phosphate guanylyltransferase Fructose and mannose metabolism EC:2.7.7.13, encoded by 100760573 or (100760573 and 100765276).
- GDP-alpha-D-mannose(2-) -> GDP-4-dehydro-6-deoxy-alpha-D-mannose(2-) + H2O in the cytosol. GDP-D-mannose dehydratase (EC 4.2.1.47), encoded by 100689436.
- GDP-4-dehydro-6-deoxy-alpha-D-mannose(2-) + proton + NADPH(-4) -> GDP-L-fucose(2-) + NADP(-3) in the cytosol. GDP-L-fucose synthase (EC 1.1.1.271), encoded by 100689348.
- L-Fucose 1-phosphate + GTP + proton <-> GDP-L-fucose(2-) + Diphosphate(3-) in the cytosol. fucose-1-phosphate guanylyltransferase (EC 2.7.7.30), encoded by 100769105.
- D-Mannose 1-phosphate <-> D-Mannose 6-phosphate in the cytosol. phosphomannomutase (EC 5.4.2.8), encoded by 100765196.
- D-Mannose 6-phosphate <-> D-Fructose 6-phosphate in the cytosol. mannose-6-phosphate isomerase (EC 5.3.1.8), encoded by 100764596.
- ATP(4-) + D-Fructose 6-phosphate -> ADP(3-) + beta-D-fructofuranose 2,6-bisphosphate(4-) + proton in the cytosol. 6-phosphofructo-2-kinase (EC 2.7.1.105), encoded by 100754096 or 100762756 or 100761571 or 100768313.
- beta-D-fructofuranose 2,6-bisphosphate(4-) + H2O -> D-Fructose 6-phosphate + hydrogenphosphate in the cytosol. Fructose-2,6-bisphosphate 2-phosphatase (EC 3.1.3.46), encoded by 100754096 or 100762756 or 100761571 or 100768313.
- D-Fructose 6-phosphate + UTP -> D-Fructose 1,6-bisphosphate + proton + UDP in the cytosol. UTP:D-fructose-6-phosphate 1-phosphotransferase EC:2.7.1.11, no gene assigned.
- ATP(4-) + L-fucose -> ADP(3-) + L-Fucose 1-phosphate + proton in the cytosol. Fucokinase (EC 2.7.1.52), encoded by 100752219.
- ATP(4-) + D-Mannose -> ADP(3-) + proton + D-Mannose 6-phosphate in the cytosol. hexokinase (D-mannose:ATP) (EC 2.7.1.1, 2.7.1.7), encoded by 100763110 or 100765413 or 100765703 or 100772205 or 100765901.
- GDP + proton + D-Mannose 1-phosphate -> GDP-alpha-D-mannose(2-) + hydrogenphosphate in the cytosol. mannose-1-phosphate guanylyltransferase (GDP) (EC 2.7.7.22), encoded by 100765276 or 100760573.
- ITP(3-) + D-Mannose -> proton + IDP(3-) + D-Mannose 6-phosphate in the cytosol. Glycolysis / Glyconeogenesis EC:2.7.1.1, no gene assigned.
- dATP + D-Mannose -> dADP + proton + D-Mannose 6-phosphate in the cytosol. Glycolysis / Glyconeogenesis EC:2.7.1.1, no gene assigned.
- ATP(4-) + D-Glyceraldehyde -> ADP(3-) + Glyceraldehyde 3-phosphate + proton in the cytosol. triokinase (EC 2.7.1.28), encoded by 100765605.
- D-Fructose 1-phosphate <-> Dihydroxyacetone phosphate + D-Glyceraldehyde in the cytosol. D-Fructose 1-phosphate D-glyceraldehyde-3-phosphate-lyase (EC 4.1.2.13), encoded by 100771717 or 103159994 or 100755179 or 100760749.
- D-glucose + proton + NADPH(-4) -> NADP(-3) + D-glucitol in the cytosol. D-sorbitol reductase (EC 1.1.1.19, 1.1.1.2, 1.1.1.21), encoded by 100689106 or 100751272.
- NAD(1-) + D-glucitol -> D-Fructose + proton + NADH(2-) in the cytosol. D-sorbitol dehydrogenase (D-fructose producing) (EC 1.1.1.14, 1.1.1.15), encoded by 100751427.
- ATP(4-) + D-Fructose -> ADP(3-) + D-Fructose 6-phosphate + proton in the cytosol. hexokinase (D-fructose:ATP) (EC 2.7.1.1, 2.7.1.4), encoded by 100763110 or 100765413 or 100772205 or 100765901 or 100765703.
- ATP(4-) + D-Fructose -> ADP(3-) + D-Fructose 1-phosphate + proton in the cytosol. ketohexokinase (EC 2.7.1.3), encoded by 100763359.
- D-Fructose + ITP(3-) -> D-Fructose 6-phosphate + proton + IDP(3-) in the cytosol. Glycolysis / Glyconeogenesis EC:2.7.1.1, no gene assigned.
- dATP + D-Fructose -> dADP + D-Fructose 6-phosphate + proton in the cytosol. Glycolysis / Glyconeogenesis EC:2.7.1.1, no gene assigned.
- NAD(1-) + D-glucitol <-> D-glucose + proton + NADH(2-) in the cytosol. RE1342 (EC 1.1.1.21), no gene assigned.

Genes: 100760573, 100765276, 100765605, 100771717, 103159994, 100755179, 100760749, 100754096, 100762756, 100761571, 100768313, 100765196, 100689106, 100751272, 100769105, 100752219, 100689348, 100689436, 100763110, 100765413, 100765703, 100772205, 100765901, 100763359, 100764596, 100751427

Subsystem: FRUCTOSE AND MANNOSE METABOLISM